Ylipolytica (BioSystemsUM/merlinv4_paper), a genome-scale metabolic model of Yarrowia lipolytica CLIB122: subsystems with one or two reactions

- 1 3 beta D Glucan + H2O -> D_Glucose in the cytoplasm. Endo 1 3 beta glucan glucohydrase, encoded by YALI0F05390g.
- 1 3 beta D Glucan + H2O -> D_Glucose in the extracellular. Exo 1 3 beta glucan glucohydrase, encoded by YALI0F05390g.
Subsystem: Starch Metabolism

- 0.281481 1 3 beta D Glucan + 23.09 H2O + 0.0296749 L_Aspartate + 23.09 ATP + 0.0482 AMP + 0.002047 Trehalose + 0.038228 L_Glutamate + 0.0192388 L_Arginine + 0.038228 L_Glutamine + 0.0978467 L_Alanine + 0.0922043 Glycine + 0.00691714 L_Methionine + 0.0336301 L_Proline + 0.0296749 L_Asparagine + 0.0368 CMP + 0.000586502 L_Cysteine + 0.00138578 dAMP + 0.00143552 dCMP + 0.00127005 dGMP + 0.00142452 dTMP + 0.0352507 Ergosterol + 0.259113 Chitin monomer + 0.0593 GMP + 0.00837799 L_Histidine + 0.0144342 L_Isoleucine + 0.0310067 L_Leucine + 0.0430829 L_Lysine + 0.07037 Mannan + 5.77476e-05 Phosphatidate yeast specific + 0.000346485 Phosphatidylcholine yeast specific + 0.000236765 phosphatidylethanolamine yeast specific + 0.0127395 L_Phenylalanine + 3.46485e-05 phosphatidylserine yeast specific + 7.50719e-05 phosphatidyl 1D myo inositol yeast specific + 0.0472168 L_Serine + 0.02 Sulfate + 0.0340926 L_Threonine + 0.000234034 triglyceride yeast specific + 0.000324783 L_Tryptophan + 0.0063004 L_Tyrosine + 0.0397 UMP + 0.0280692 L_Valine + 0.00302929 zymosterol -> 23.09 H + 23.09 Phosphate + 23.09 ADP in the cytoplasm. biomass yarrowia carbon limiting, no gene assigned.
- 0.257114 1 3 beta D Glucan + 20.31 H2O + 0.0262877 L_Aspartate + 20.31 ATP + 0.00143204 AMP + 0.0018698 Trehalose + 0.0321922 L_Glutamate + 0.0180653 L_Arginine + 0.0321922 L_Glutamine + 0.09496 L_Alanine + 0.0826186 Glycine + 0.00285954 L_Methionine + 0.0286881 L_Proline + 0.0262877 L_Asparagine + 0.00147812 CMP + 0.000519556 L_Cysteine + 0.0165139 dAMP + 0.0171067 dCMP + 0.0151347 dGMP + 0.0169755 dTMP + 0.0606508 Ergosterol + 0.236682 Chitin monomer + 0.00131524 GMP + 0.00703108 L_Histidine + 0.0137338 L_Isoleucine + 0.0288883 L_Leucine + 0.0315278 L_Lysine + 0.0642783 Mannan + 8.46894e-05 Phosphatidate yeast specific + 0.000577881 Phosphatidylcholine yeast specific + 0.000577881 phosphatidylethanolamine yeast specific + 0.0120134 L_Phenylalanine + 0.000109598 phosphatidylserine yeast specific + 0.00012554 phosphatidyl 1D myo inositol yeast specific + 0.0467481 L_Serine + 0.02 Sulfate + 0.0317907 L_Threonine + 0.000389106 triglyceride yeast specific + 0.000287711 L_Tryptophan + 0.00623786 L_Tyrosine + 0.0015337 UMP + 0.0259463 L_Valine + 0.00348438 zymosterol -> 20.31 H + 20.31 Phosphate + 20.31 ADP in the cytoplasm. biomass yarrowia nitrogen limiting, no gene assigned.
Subsystem: biomass

- ATP + L_Asparagine + tRNA Asn -> AMP + Diphosphate + L Asparaginyl tRNA Asn in the cytoplasm. Asparaginyl tRNA synthetase (EC 6.1.1.22), encoded by (YALI0E04939g) and (YALI0E05005g).
- ATP + L_Asparagine + tRNA Asn -> AMP + Diphosphate + L Asparaginyl tRNA Asn in the mitochondrion. asparaginyl tRNA synthetase miotchondrial (EC 6.1.1.22), encoded by YALI0E04939g.
Subsystem: Asparagine metabolism

- H2O + Chitin monomer -> H + Acetate + Chitosan in the cytoplasm. chitin deacetylase, encoded by YALI0F30833g.
Subsystem: Aminosugar Metabolism

- H2O + S_Formylglutathione <-> H + Formate + Reduced_glutathione in the cytoplasm. S Formylglutathione hydralase, encoded by YALI0C20405g.
- Nicotinamide adenine dinucleotide + Formate -> CO2 + Nicotinamide adenine dinucleotide reduced in the cytoplasm. formate dehydrogenase (EC 1.2.1.2), encoded by (YALI0A12353g) or (YALI0B22506g) or (YALI0C08074g) or (YALI0C14344g) or (YALI0E14256g) or (YALI0F13937g) or (YALI0F15983g).
Subsystem: Methane Metabolism

- H2O + D Glucosamine 6 phosphate -> Ammonium + D Fructose 6 phosphate in the cytoplasm. glucosamine 6 phosphate deaminase (EC 3.5.99.6), encoded by YALI0C01419g.
Subsystem: Glucosamine Metabolism

- Nicotinamide adenine dinucleotide + D Mannitol 1 phosphate <-> H + Nicotinamide adenine dinucleotide reduced + D Fructose 6 phosphate in the cytoplasm. mannitol 1 phosphate 5 dehydrogenase (EC 1.1.1.17), no gene assigned.
Subsystem: Mannitol Metabolism

- O2 [cytoplasm] <-> O2 [peroxisome]. oxygen transport peroxisome, no gene assigned.
Subsystem: Transport peroxisomal

- Coenzyme_A + ATP + Decanedioate <-> AMP + Diphosphate + Decanedioyl-Coa in the peroxisome. Dicarboxylic-acid--CoA ligase (decandioate), no gene assigned.
Subsystem: Dicarboxylic acid degradation (C10DCA)

- Coenzyme_A + ATP + Dodecanedioate <-> AMP + Diphosphate + Dodecanedioyl-Coa in the peroxisome. Dicarboxylic-acid--CoA ligase (dodecandioate), no gene assigned.
Subsystem: Dicarboxylic acid degradation (C12DCA)

- Coenzyme_A + ATP + DHexadecanedioate <-> AMP + Diphosphate + Hexadecanedioyl-Coa in the peroxisome. Dicarboxylic-acid--CoA ligase (hexadecandioate), no gene assigned.
Subsystem: Dicarboxylic acid degradation (C16DCA)